A KEGG organism pathway
Organism: Sander vitreus (walleye) (Eukaryotes > Animals > Fishes > other Teleostei)
Projected from a reference pathway through KEGG orthologs, so not all of it need apply to this organism.
Only part of this genome's gene assignments is listed here.

[Reaction sequence 1 (genes listed for only part of it)]
1. Oxaloacetate + Acetyl-CoA => Citrate. Reaction R00351.
2. Citrate => Isocitrate. Citrate <=> cis-Aconitate + H2O (R01325, EC 4.2.1.3). Catalysed by aconitate hydratase: 144529680, aco1 (144534104), aco2 (144536240). Then: Isocitrate <=> cis-Aconitate + H2O (R01900, EC 4.2.1.3). Catalysed by aconitate hydratase: 144529680, aco1, aco2. Alternatively: Citrate <=> Isocitrate (R01324, EC 4.2.1.3). Catalysed by aconitate hydratase: 144529680, aco1, aco2.
3. Isocitrate => 2-Oxoglutarate. Isocitrate + NADP+ <=> Oxalosuccinate + NADPH + H+ (R01899, EC 1.1.1.42). Catalysed by isocitrate dehydrogenase: 144519220, idh2 (144522118), idh1 (144525643). Then: Oxalosuccinate <=> 2-Oxoglutarate + CO2 (R00268, EC 1.1.1.42). Catalysed by isocitrate dehydrogenase: 144519220, idh2, idh1. Alternatively: Isocitrate + NADP+ <=> 2-Oxoglutarate + CO2 + NADPH + H+ (R00267, EC 1.1.1.42). Catalysed by isocitrate dehydrogenase: 144519220, idh2, idh1. Alternatively: Isocitrate + NAD+ <=> 2-Oxoglutarate + CO2 + NADH + H+ (R00709, EC 1.1.1.41). Catalysed by isocitrate dehydrogenase (NAD+): 144513979, idh3b (144516573), idh3g (144520867), 144521346, idh3a (144522152).

[Reaction sequence 2]
1. Carbamoyl phosphate + L-Ornithine => L-Citrulline. Carbamoyl phosphate + L-Ornithine <=> Orthophosphate + L-Citrulline (R01398, EC 2.1.3.3). Catalysed by ornithine carbamoyltransferase: otc (144525376).
2. L-Citrulline + L-Aspartate => N-(L-Arginino)succinate. ATP + L-Citrulline + L-Aspartate <=> AMP + Diphosphate + N-(L-Arginino)succinate (R01954, EC 6.3.4.5). Catalysed by argininosuccinate synthase: ass1 (144531221).
3. N-(L-Arginino)succinate => L-Arginine + Fumarate. N-(L-Arginino)succinate <=> Fumarate + L-Arginine (R01086, EC 4.3.2.1). Catalysed by argininosuccinate lyase: asl (144527427).

[Reaction sequence 3 (genes listed for only part of it)]
1. Glycerone phosphate <=> D-Glyceraldehyde 3-phosphate. D-Glyceraldehyde 3-phosphate <=> Glycerone phosphate (R01015, EC 5.3.1.1). Catalysed by triosephosphate isomerase (TIM): tpi1b (144519463), tpi1a (144529353).
2. D-Glyceraldehyde 3-phosphate <=> 3-Phospho-D-glyceroyl phosphate. D-Glyceraldehyde 3-phosphate + Orthophosphate + NAD+ <=> 3-Phospho-D-glyceroyl phosphate + NADH + H+ (R01061, EC 1.2.1.12). Catalysed by glyceraldehyde 3-phosphate dehydrogenase (phosphorylating): gapdh (144519489), 144529235.
3. 3-Phospho-D-glyceroyl phosphate <=> 3-Phospho-D-glycerate. ATP + 3-Phospho-D-glycerate <=> ADP + 3-Phospho-D-glyceroyl phosphate (R01512, EC 2.7.2.3). Catalysed by phosphoglycerate kinase: pgk1 (144527353).
4. 3-Phospho-D-glycerate <=> 2-Phospho-D-glycerate. 2-Phospho-D-glycerate <=> 3-Phospho-D-glycerate (R01518, EC 5.4.2.11). Catalysed by 2,3-bisphosphoglycerate-dependent phosphoglycerate mutase: pgam2 (144531570), 144532618, pgam1b (144535400).
5. 2-Phospho-D-glycerate <=> Phosphoenolpyruvate. Reaction R00658.
6. Phosphoenolpyruvate => Pyruvate. ATP + Pyruvate <=> ADP + Phosphoenolpyruvate (R00200, EC 2.7.1.40). Catalysed by pyruvate kinase: pkma (144519510), 144521538.

[Reaction sequence 4 (genes listed for only part of it)]
1. 3-Phospho-D-glycerate <=> 3-Phosphonooxypyruvate. Reaction R01513.
2. 3-Phosphonooxypyruvate <=> O-Phospho-L-serine. O-Phospho-L-serine + 2-Oxoglutarate <=> 3-Phosphonooxypyruvate + L-Glutamate (R04173, EC 2.6.1.52). Catalysed by phosphoserine aminotransferase: psat1 (144518488).
3. O-Phospho-L-serine => L-Serine. O-Phospho-L-serine + H2O <=> L-Serine + Orthophosphate (R00582, EC 3.1.3.3). Catalysed by phosphoserine phosphatase: psph (144515416).

[Reaction sequence 5 (genes listed for only part of it)]
1. L-Glutamate => L-Glutamyl 5-phosphate. ATP + L-Glutamate <=> ADP + L-Glutamyl 5-phosphate (R00239, EC 2.7.2.11). Catalysed by delta-1-pyrroline-5-carboxylate synthetase: 144532731, aldh18a1 (144536600).
2. L-Glutamyl 5-phosphate => L-Glutamate 5-semialdehyde. L-Glutamate 5-semialdehyde + Orthophosphate + NADP+ <=> L-Glutamyl 5-phosphate + NADPH + H+ (R03313, EC 1.2.1.41). Catalysed by delta-1-pyrroline-5-carboxylate synthetase: 144532731, aldh18a1.
3. L-Glutamate 5-semialdehyde => (S)-1-Pyrroline-5-carboxylate. L-Glutamate 5-semialdehyde <=> (S)-1-Pyrroline-5-carboxylate + H2O (R03314). Non-enzymatic.
4. (S)-1-Pyrroline-5-carboxylate => L-Proline. Reaction R01251.

[Further reactions]
- L-Methionine => S-Adenosyl-L-methionine. Orthophosphate + Diphosphate + S-Adenosyl-L-methionine <=> ATP + L-Methionine + H2O (R00177, EC 2.5.1.6). Catalysed by S-adenosylmethionine synthetase: mat2b (144514120), mat2ab (144518243), mat2aa (144530975), mat2al (144531747), mat1a (144532238), 144536187.
- N-Acetylornithine => L-Ornithine. N-Acetylornithine + H2O <=> Acetate + L-Ornithine (R00669, EC 3.5.1.14). Catalysed by aminoacylase: 144516913.
- L-Arginine => L-Ornithine + Urea. L-Arginine + H2O <=> L-Ornithine + Urea (R00551, EC 3.5.3.1). Catalysed by arginase: arg2 (144535717).
- D-Ribulose 5-phosphate <=> D-Ribose 5-phosphate. D-Ribose 5-phosphate <=> D-Ribulose 5-phosphate (R01056, EC 5.3.1.6). Catalysed by ribose 5-phosphate isomerase A: rpia (144535247).
- D-Fructose 6-phosphate <=> D-Fructose 1,6-bisphosphate. ATP + D-Fructose 6-phosphate <=> ADP + D-Fructose 1,6-bisphosphate (R00756, EC 2.7.1.11). Catalysed by 6-phosphofructokinase 1: pfkmb (144516775), pfkma (144520840), pfkla (144525160), 144526132, 144536847.
- D-Fructose 1,6-bisphosphate <=> D-Glyceraldehyde 3-phosphate. D-Fructose 1,6-bisphosphate <=> Glycerone phosphate + D-Glyceraldehyde 3-phosphate (R01068, EC 4.1.2.13). Catalysed by fructose-bisphosphate aldolase, class I: 144514195, aldob (144524441), aldocb (144527382), 144530616, aldoab (144536375).
- Phenylpyruvate => L-Phenylalanine. L-Phenylalanine + 2-Oxoglutarate <=> Phenylpyruvate + L-Glutamate (R00694, EC 2.6.1.1). Catalysed by aspartate aminotransferase, mitochondrial: 144517588.
- 3-(4-Hydroxyphenyl)pyruvate => L-Tyrosine. L-Tyrosine + 2-Oxoglutarate <=> 3-(4-Hydroxyphenyl)pyruvate + L-Glutamate (R00734, EC 2.6.1.1). Catalysed by aspartate aminotransferase, mitochondrial: 144517588.
- L-Serine + L-Homocysteine => L-Cystathionine. L-Serine + L-Homocysteine <=> L-Cystathionine + H2O (R01290, EC 4.2.1.22). Catalysed by cystathionine beta-synthase: 144512759, cbsb (144525838).
- D-Ribose 5-phosphate => 5-Phospho-alpha-D-ribose 1-diphosphate. ATP + D-Ribose 5-phosphate <=> AMP + 5-Phospho-alpha-D-ribose 1-diphosphate (R01049, EC 2.7.6.1). Catalysed by ribose-phosphate pyrophosphokinase: 144512560, prps1b (144524533).
- Pyruvate => Oxaloacetate. ATP + Pyruvate + HCO3- <=> ADP + Orthophosphate + Oxaloacetate (R00344, EC 6.4.1.1). Catalysed by pyruvate carboxylase: pcxb (144534082).
- L-Aspartate <=> Oxaloacetate. L-Aspartate + 2-Oxoglutarate <=> Oxaloacetate + L-Glutamate (R00355, EC 2.6.1.1). Catalysed by aspartate aminotransferase, mitochondrial: 144517588.
- L-Aspartate => L-Asparagine. ATP + L-Aspartate + L-Glutamine + H2O <=> AMP + Diphosphate + L-Asparagine + L-Glutamate (R00578, EC 6.3.5.4). Catalysed by asparagine synthase (glutamine-hydrolysing): asns (144528905).

This pathway is Biosynthesis of amino acids - Sander vitreus (walleye).
KEGG pathway svit01230
Class: Pathway map

[Modules complete in this genome]
- Citrate cycle, first carbon oxidation, oxaloacetate => 2-oxoglutarate (M00010)
- PRPP biosynthesis, ribose-5P => PRPP (M00005)
- Pentose phosphate pathway, non-oxidative phase, fructose-6P => ribose-5P (M00007)
- Arginine biosynthesis, ornithine => arginine (M00844)
